# Amino sugar and nucleotide sugar metabolism - Bifidobacterium longum BXY01
KEGG pathway blx00520
Organism: Bifidobacterium longum BXY01 (Prokaryotes > Bacteria > Actinomycetota > Bifidobacterium)
Projected from a reference pathway through KEGG orthologs, so not all of it need apply to this organism.
Class: Metabolism > Glycan biosynthesis and metabolism

[UDP-MurNAc biosynthesis, Fru-6P => UDP-MurNAc (module M00995, complete in this genome)]
1) D-Fructose 6-phosphate => D-Glucosamine 6-phosphate. L-Glutamine + D-Fructose 6-phosphate <=> L-Glutamate + D-Glucosamine 6-phosphate (R00768, EC 2.6.1.16). Catalysed by glutamine---fructose-6-phosphate transaminase (isomerizing): GS08_02680.
2) D-Glucosamine 6-phosphate <=> alpha-D-Glucosamine 1-phosphate. alpha-D-Glucosamine 1-phosphate <=> D-Glucosamine 6-phosphate (R02060, EC 5.4.2.10). Catalysed by phosphoglucosamine mutase: GS08_02615.
3) alpha-D-Glucosamine 1-phosphate => N-Acetyl-alpha-D-glucosamine 1-phosphate. Acetyl-CoA + alpha-D-Glucosamine 1-phosphate <=> CoA + N-Acetyl-alpha-D-glucosamine 1-phosphate (R05332, EC 2.3.1.157). Catalysed by bifunctional UDP-N-acetylglucosamine pyrophosphorylase / glucosamine-1-phosphate N-acetyltransferase: glmU (GS08_03965).
4) N-Acetyl-alpha-D-glucosamine 1-phosphate => UDP-N-acetyl-alpha-D-glucosamine. UTP + N-Acetyl-alpha-D-glucosamine 1-phosphate <=> Diphosphate + UDP-N-acetyl-alpha-D-glucosamine (R00416, EC 2.7.7.23). Catalysed by bifunctional UDP-N-acetylglucosamine pyrophosphorylase / glucosamine-1-phosphate N-acetyltransferase: glmU.
5) UDP-N-acetyl-alpha-D-glucosamine => UDP-N-acetyl-3-(1-carboxyvinyl)-D-glucosamine. Phosphoenolpyruvate + UDP-N-acetyl-alpha-D-glucosamine <=> UDP-N-acetyl-3-(1-carboxyvinyl)-D-glucosamine + Orthophosphate (R00660, EC 2.5.1.7). Catalysed by UDP-N-acetylglucosamine 1-carboxyvinyltransferase: GS08_09595.
6) UDP-N-acetyl-3-(1-carboxyvinyl)-D-glucosamine => UDP-N-acetylmuramate. UDP-N-acetylmuramate + NAD+ <=> UDP-N-acetyl-3-(1-carboxyvinyl)-D-glucosamine + NADH + H+ (R03191, EC 1.3.1.98). Catalysed by UDP-N-acetylmuramate dehydrogenase: GS08_09195. Alternatively: UDP-N-acetylmuramate + NADP+ <=> UDP-N-acetyl-3-(1-carboxyvinyl)-D-glucosamine + NADPH + H+ (R03192, EC 1.3.1.98). Catalysed by UDP-N-acetylmuramate dehydrogenase: GS08_09195.

[UDP-Glc biosynthesis, Glc => UDP-Glc (module M00549, complete in this genome)]
1) alpha-D-Glucose => alpha-D-Glucose 6-phosphate. ATP + alpha-D-Glucose <=> ADP + alpha-D-Glucose 6-phosphate (R01786, EC 2.7.1.2). Catalysed by glucokinase: GS08_08420, GS08_06620. Alternatively: Polyphosphate + alpha-D-Glucose <=> Polyphosphate + alpha-D-Glucose 6-phosphate (R02189, EC 2.7.1.63). Catalysed by polyphosphate glucokinase: GS08_07405.
2) alpha-D-Glucose 6-phosphate <=> D-Glucose 1-phosphate. D-Glucose 1-phosphate <=> alpha-D-Glucose 6-phosphate (R00959, EC 5.4.2.2). Catalysed by phosphoglucomutase: GS08_08845.
3) D-Glucose 1-phosphate <=> UDP-glucose. UTP + D-Glucose 1-phosphate <=> Diphosphate + UDP-glucose (R00289, EC 2.7.7.9). Catalysed by UTP--glucose-1-phosphate uridylyltransferase: GS08_05385.

[UDP-Gal biosynthesis, Gal => UDP-Gal (module M00554, complete in this genome)]
1) alpha-D-Galactose => alpha-D-Galactose 1-phosphate. ATP + alpha-D-Galactose <=> ADP + alpha-D-Galactose 1-phosphate (R01092, EC 2.7.1.6). Catalysed by galactokinase: GS08_02375.
2) alpha-D-Galactose 1-phosphate <=> UDP-alpha-D-galactose. UDP-glucose + alpha-D-Galactose 1-phosphate <=> D-Glucose 1-phosphate + UDP-alpha-D-galactose (R00955, EC 2.7.7.12). Catalysed by UDPglucose--hexose-1-phosphate uridylyltransferase: GS08_08730, GS08_02370.

[UDP-Galf biosynthesis, UDP-Glc => UDP-Galf (module M01004, complete in this genome)]
1) UDP-glucose <=> UDP-alpha-D-galactose (R00291, EC 5.1.3.2). Catalysed by UDP-glucose 4-epimerase: GS08_08535, GS08_08725.
2) UDP-alpha-D-galactose <=> UDP-alpha-D-galactofuranose (R00505, EC 5.4.99.9). Catalysed by UDP-galactopyranose mutase: GS08_09710.

[Further reactions]
  UDP-glucose => UDP-glucuronate. UDP-glucose + H2O + 2 NAD+ <=> UDP-glucuronate + 2 NADH + 2 H+ (R00286, EC 1.1.1.22). Catalysed by UDPglucose 6-dehydrogenase: GS08_09805.
  D-Glucosamine 6-phosphate => D-Fructose 6-phosphate. D-Glucosamine 6-phosphate + H2O <=> D-Fructose 6-phosphate + Ammonia (R00765, EC 3.5.99.6). Catalysed by glucosamine-6-phosphate deaminase: GS08_06610.
  N-Acetyl-D-glucosamine 6-phosphate => D-Glucosamine 6-phosphate. N-Acetyl-D-glucosamine 6-phosphate + H2O <=> D-Glucosamine 6-phosphate + Acetate (R02059, EC 3.5.1.25). Catalysed by N-acetylglucosamine-6-phosphate deacetylase: GS08_06605.
  Chitobiose => N-Acetyl-D-glucosamine. Chitobiose + H2O <=> 2 N-Acetyl-D-glucosamine (R00022, EC 3.2.1.52). Catalysed by beta-N-acetylhexosaminidase: GS08_03510.
  alpha-D-Glucose 6-phosphate <=> beta-D-Fructose 6-phosphate (R02740, EC 5.3.1.9). Catalysed by glucose-6-phosphate isomerase: GS08_02060.
  alpha-D-Glucose 6-phosphate <=> D-Fructose 6-phosphate (R13199, EC 5.3.1.9). Catalysed by glucose-6-phosphate isomerase: GS08_02060.
  D-Glucose 1-phosphate <=> ADP-glucose. ATP + D-Glucose 1-phosphate <=> Diphosphate + ADP-glucose (R00948, EC 2.7.7.27). Catalysed by glucose-1-phosphate adenylyltransferase: GS08_04580.
  1,4-beta-D-Xylan => D-Xylose. D-Xylose + 1,4-beta-D-Xylan <=> 1,4-beta-D-Xylan + H2O (R01433, EC 3.2.1.37). Catalysed by xylan 1,4-beta-xylosidase: GS08_08320, GS08_08295.
  UDP-L-arabinose <=> UDP-L-arabinofuranose (R09009, EC 5.4.99.9). Catalysed by UDP-galactopyranose mutase: GS08_09710.
  Arabinan => L-Arabinose. Arabinan + H2O <=> Arabinan + L-Arabinose (R01762, EC 3.2.1.55). Catalysed by alpha-L-arabinofuranosidase: GS08_08930, GS08_02725.
  D-Fructose => D-Fructose 6-phosphate. ATP + D-Fructose <=> ADP + D-Fructose 6-phosphate (R00760, EC 2.7.1.4). Catalysed by fructokinase: GS08_06630.

[Modules complete in this genome]
  UDP-Glc biosynthesis, Glc => UDP-Glc (M00549)
  UDP-Gal biosynthesis, Gal => UDP-Gal (M00554)
  UDP-GlcNAc biosynthesis, prokaryotes, Fru-6P => UDP-GlcNAc (M00909)
  UDP-MurNAc biosynthesis, Fru-6P => UDP-MurNAc (M00995)
  UDP-Galf biosynthesis, UDP-Glc => UDP-Galf (M01004)
